One subsystem of DvH_core_0626_SEED_model (TANG-Wentao/SRP_MetabolicModel), a genome-scale metabolic model of an organism or community that the file does not name: 32 reactions and 70 genes.
The model file names no subsystems; reactions are grouped by the subsystem or pathway that their identifiers have in BiGG, VMH, KEGG or MetaCyc, so a group may be only a fragment of its pathway.

reaction | equation | compartment | EC | gene rule | PMID
phosphate transporting ATPase | H2O [cytosol_0] + ATP [cytosol_0] + Phosphate [extracellular space] -> H+ [cytosol_0] + 2 Phosphate [cytosol_0] + ADP [cytosol_0] | several | 3.6.3.27, 3.A.1.7.-, 7.3.2.1 | (DVU2665 or DVU2479) and (DVU2477 or DVU2667) and (DVU2666 or DVU2478) and (DVU2664 or DVU1084) | -
Proton sodium antiport | H+ [cytosol_0] + Na+ [extracellular space] -> Na+ [cytosol_0] + H+ [extracellular space] | several | - | unknown gene and (DVU3108 or DVU0381) | -
phosphate transport inout via three Na plus symporter | 3 Na+ [extracellular space] + Phosphate [extracellular space] -> 3 Na+ [cytosol_0] + Phosphate [cytosol_0] | several | 2.A.58.-.- | DVU0975 | -
H2Ot5 | H2O [extracellular space] -> H2O [cytosol_0] | several | - | unknown gene | -
CO2 transporter via diffusion | CO2 [extracellular space] -> CO2 [cytosol_0] | several | - | unknown gene | -
O2 transport via diffusion | O2 [extracellular space] -> O2 [cytosol_0] | several | - | unknown gene | -
pyruvate reversible transport via proton symport | Pyruvate [extracellular space] + H+ [extracellular space] -> Pyruvate [cytosol_0] + H+ [cytosol_0] | several | - | unknown gene | -
acetate reversible transport via proton symport | Acetate [extracellular space] + H+ [extracellular space] -> H+ [cytosol_0] + Acetate [cytosol_0] | several | 2.A.1.13.- | unknown gene | -
ethanol transport out via proton antiport | H+ [extracellular space] + Ethanol [cytosol_0] -> Ethanol [extracellular space] + H+ [cytosol_0] | several | - | unknown gene | -
formate transport in via proton symport | H+ [extracellular space] + Formate [extracellular space] -> Formate [cytosol_0] + H+ [cytosol_0] | several | - | unknown gene | -
L-lactate reversible transport via proton symport | H+ [extracellular space] + L-Lactate [extracellular space] -> L-Lactate [cytosol_0] + H+ [cytosol_0] | several | - | DVU2451 or DVU3026 or DVU2285 or DVU3284 or DVU2683 or DVU2110 | -
nitrite transport in via proton symport reversible | Nitrite [extracellular space] + H+ [extracellular space] -> Nitrite [cytosol_0] + H+ [cytosol_0] | several | - | DVU1435 or (unknown gene and DVU1081 and unknown genes | -
nitrate transport in via proton symport | H+ [extracellular space] + Nitrate [extracellular space] -> H+ [cytosol_0] + Nitrate [cytosol_0] | several | - | DVU1435 or (DVU1081 and unknown genes | -
sulfate transport in via proton symport | H+ [extracellular space] + Sulfate [extracellular space] -> H+ [cytosol_0] + Sulfate [cytosol_0] | several | 2.A.53.-.- | DVU0279 or DVU0053 or DVU1999 | -
glucose transport (uniport) | D-Glucose [cytosol_0] -> D-Glucose [extracellular space] | several | - | unknown gene | -
succinate transport via proton symport (2 H) | Succinate [extracellular space] + 2 H+ [extracellular space] -> 2 H+ [cytosol_0] + Succinate [cytosol_0] | several | - | unknown gene | -
propionate transport via diffusion | Propionate [extracellular space] -> Propionate [cytosol_0] | several | - | unknown gene | -
R butanediol transport | BDOH [cytosol_0] -> BDOH [extracellular space] | several | - | unknown gene | -
Butyrate_exchange | Butyrate [extracellular space] -> Butyrate [cytosol_0] | several | - | unknown gene | -
Ferrocytochrome-c:Fe3+ oxidoreductase | 3 Cytochrome c3+ [extracellular space] + Menaquinol 8 [cytosol_0] + Reducedferredoxin [cytosol_0] -> Oxidizedferredoxin [cytosol_0] + Menaquinone 8 [cytosol_0] + 3 Cytochrome c2+ [extracellular space] | several | 1.9.99.1 | DVU0536 or DVU0535 or DVU0534 or DVU0533 or DVU0532 or DVU0531 | -
RXN-11923 | 6 H+ [cytosol_0] + DsrC-persulfides [cytosol_0] + 4 Cytochrome c2+ [extracellular space] -> 4 Cytochrome c3+ [extracellular space] + DsrC-disulfide-form [cytosol_0] + H2S [cytosol_0] | several | - | DVU0263 or DVU0264 or DVU0265 | -
Formate:ferricytochrome-c-553 oxidoreductase | 2 Cytochrome c3+ [extracellular space] + Formate [extracellular space] -> CO2 [cytosol_0] + 2 Cytochrome c2+ [extracellular space] + H+ [extracellular space] | several | 1.2.2.3 | DVU0587 or DVU0588 or DVU2812 or DVU2811 or DVU2810 | -
cytochrome-c reductase (menaquinol: 2 protons) | Menaquinol 8 [cytosol_0] + 2 Cytochrome c3+ [extracellular space] -> 2 H+ [cytosol_0] + 2 Cytochrome c2+ [extracellular space] + Menaquinone 8 [cytosol_0] | several | - | DVU0692 or DVU0693 or DVU0694 or DVU3143 or DVU3144 or DVU3145 | -
NADH dehydrogenase (menaquinone-8 & 2 protons) | 3 H+ [cytosol_0] + NADH [cytosol_0] + Menaquinone 8 [cytosol_0] -> Menaquinol 8 [cytosol_0] + 2 H+ [extracellular space] + NAD [cytosol_0] | several | 1.6.5.3 | DVU1165 or DVU1368 | -
AMP,sulfite:(acceptor) oxidoreductase | APS [cytosol_0] + Menaquinol 8 [cytosol_0] + H+ [cytosol_0] -> 2 H+ [extracellular space] + AMP [cytosol_0] + Menaquinone 8 [cytosol_0] + Sulfite [cytosol_0] | several | 1.8.99.2 | DVU0846 or DVU0847 | -
Hydrogenase (menaquinone8: 2 protons) | Reducedferredoxin [cytosol_0] + 3 H+ [cytosol_0] + Menaquinol 8 [cytosol_0] -> 2 H+ [extracellular space] + Menaquinone 8 [cytosol_0] + Oxidizedferredoxin [cytosol_0] + 1.5 H2 [cytosol_0] | several | 1.18.99.1 | DVU2286 or DVU2287 or DVU2288 or DVU2289 or DVU2290 | -
Ferredoxin:NAD oxidoreductase | H+ [extracellular space] + NADH [cytosol_0] + 2 Oxidizedferredoxin [cytosol_0] -> 2 Reducedferredoxin [cytosol_0] + NAD [cytosol_0] + 2 H+ [cytosol_0] | several | 1.18.1.3 | DVU2792 or DVU2793 or DVU2794 or DVU2795 or DVU2796 or DVU2797 | -
Ech Hydrogenase | 3 H+ [cytosol_0] + 2 Reducedferredoxin [cytosol_0] -> 2 Oxidizedferredoxin [cytosol_0] + H2 [cytosol_0] + H+ [extracellular space] | several | - | DVU0429 or DVU0430 or DVU0431 or DVU0432 or DVU0433 or DVU0434 | -
hydrogenase (ubiquinone-8: 2 protons) | Ubiquinone-8 [cytosol_0] + 2 H+ [cytosol_0] + H2 [cytosol_0] -> 2 H+ [extracellular space] + Ubiquinol-8 [cytosol_0] | several | 1.18.99.1 | (DVU2525 and DVU2526) or DVU3271 | -
hydrogen transport | H2 [cytosol_0] -> H2 [extracellular space] | several | - | unknown gene | -
RXN-11923 | 2 H+ [cytosol_0] + 2 Menaquinol 8 [cytosol_0] + DsrC-persulfides [cytosol_0] -> 2 H+ [extracellular space] + 2 Menaquinone 8 [cytosol_0] + H2S [cytosol_0] + DsrC-disulfide-form [cytosol_0] | several | - | DVU1286 or DVU1287 or DVU1288 or DVU1289 | -
h2s transport (diffusion) | H2S [cytosol_0] -> H2S [extracellular space] | several | - | unknown gene | -

Genes: DVU0536, DVU0535, DVU0534, DVU0533, DVU0532, DVU0531, DVU2665, DVU2479, DVU2477, DVU2667, DVU2666, DVU2478, DVU2664, DVU1084, DVU3108, DVU0381, DVU0975, DVU2451, DVU3026, DVU2285, DVU3284, DVU2683, DVU2110, DVU1435, DVU1081, DVU0279, DVU0053, DVU1999, DVU0846, DVU0847, DVU0587, DVU0588, DVU2812, DVU2811, DVU2810, DVU2792, DVU2793, DVU2794, DVU2795, DVU2796, DVU2797, DVU2525, DVU2526, DVU3271, DVU2286, DVU2287, DVU2288, DVU2289, DVU2290, DVU0429, DVU0430, DVU0431, DVU0432, DVU0433, DVU0434, DVU0692, DVU0693, DVU0694, DVU3143, DVU3144, DVU3145, DVU1286, DVU1287, DVU1288, DVU1289, DVU0263, DVU0264, DVU0265, DVU1165, DVU1368

Subsystem: Transport